Fructose and mannose metabolism in an organism or community that the file does not name
Subsystem of Model Exported from COBRA Toolbox (emilpaulitz/PCM), a genome-scale metabolic model of an organism or community that the file does not name. It holds 18 reactions and 8 genes.

reaction | equation | compartment | EC | gene rule | PMID
R01787: D-glucitol:NADP+ 1-oxidoreductase | NADP+ + D-Sorbitol -> NADPH + H+, proton + alpha-D-Glucose | chloroplast | - | - | -
R00756_EXP_1: ATP:D-fructose-6-phosphate 1-phosphotransferase | Adenosine 5-triphosphate + H+, proton + D-Fructose 6-phosphate -> Adenosine 5-diphosphate + Fructose 1,6-bisphosphate | chloroplast | 2.7.1.11 | ATBay_0_2G22310 | -
R00756_EXP_2: ATP:D-fructose-6-phosphate 1-phosphotransferase | Adenosine 5-triphosphate + H+, proton + D-Fructose 6-phosphate -> Adenosine 5-diphosphate + Fructose 1,6-bisphosphate | chloroplast | 2.7.1.11 | ATBay_0_5G60220 | -
R00760: ATP:D-fructose 6-phosphotransferase | Adenosine 5-triphosphate + H+, proton + D-Fructose -> Adenosine 5-diphosphate + D-Fructose 6-phosphate | chloroplast | - | ATBay_0_1G59490 | -
R13202: ATP:D-fructose-6-phosphate 2-phosphotransferase | Adenosine 5-triphosphate + H+, proton + D-Fructose 6-phosphate -> Adenosine 5-diphosphate + beta-D-Fructose 2,6-bisphosphate | chloroplast | - | - | -
R00772: D-mannose-6-phosphate aldose-ketose-isomerase | 2 H+, proton + D-Mannose 6-phosphate -> D-Fructose 6-phosphate | chloroplast | - | - | -
R00883: GDP:D-mannose-1-phosphate guanylyltransferase | H+, proton + D-Mannose 1-phosphate + Guanosine diphosphate -> Orthophosphate + GDP-mannose | chloroplast | - | - | -
R00888: GDP-alpha-D-mannose 4,6-hydro-lyase (GDP-4-dehydro-alpha-D-rhamnose-forming); | GDP-mannose -> H2O, water + GDP-4-dehydro-6-deoxy-D-mannose | chloroplast | - | - | -
R05692: GDP-L-fucose:NADP+ 4-oxidoreductase (3,5-epimerizing) | NADPH + H+, proton + GDP-4-dehydro-6-deoxy-D-mannose -> NADP+ + GDP-L-fucose | chloroplast | - | ATBay_0_1G26770 | -
R02568_REV_EXP_1: D-fructose 1-phosphate D-glyceraldehyde-3-phosphate-lyase (reversible) | 2 H+, proton + glycerone phosphate + D-Glyceraldehyde -> D-Fructose 1-phosphate | chloroplast | - | ATBay_0_2G10100 | -
R02568_EXP_1: D-fructose 1-phosphate D-glyceraldehyde-3-phosphate-lyase | D-Fructose 1-phosphate -> 2 H+, proton + glycerone phosphate + D-Glyceraldehyde | chloroplast | - | ATBay_0_2G10100 | -
R02568_REV_EXP_2: D-fructose 1-phosphate D-glyceraldehyde-3-phosphate-lyase (reversible) | 2 H+, proton + glycerone phosphate + D-Glyceraldehyde -> D-Fructose 1-phosphate | chloroplast | - | ATBay_0_2G21300 | -
R02568_EXP_2: D-fructose 1-phosphate D-glyceraldehyde-3-phosphate-lyase | D-Fructose 1-phosphate -> 2 H+, proton + glycerone phosphate + D-Glyceraldehyde | chloroplast | - | ATBay_0_2G21300 | -
R02568_REV_EXP_3: D-fructose 1-phosphate D-glyceraldehyde-3-phosphate-lyase (reversible) | 2 H+, proton + glycerone phosphate + D-Glyceraldehyde -> D-Fructose 1-phosphate | chloroplast | - | ATBay_0_4G45940 | -
R02568_EXP_3: D-fructose 1-phosphate D-glyceraldehyde-3-phosphate-lyase | D-Fructose 1-phosphate -> 2 H+, proton + glycerone phosphate + D-Glyceraldehyde | chloroplast | - | ATBay_0_4G45940 | -
R03161: ATP:L-fucose 1-phosphotransferase | Adenosine 5-triphosphate + H+, proton + L-Fucose -> Adenosine 5-diphosphate + L-Fucose 1-phosphate | chloroplast | - | - | -
R01015_REV: D-glyceraldehyde-3-phosphate aldose-ketose-isomerase (reversible) | glycerone phosphate -> Glyceraldehyde 3-phosphate | chloroplast | 5.3.1.1 | ATBay_0_2G21140 | -
R01015: D-glyceraldehyde-3-phosphate aldose-ketose-isomerase | Glyceraldehyde 3-phosphate -> glycerone phosphate | chloroplast | 5.3.1.1 | ATBay_0_2G21140 | -

Genes: ATBay_0_2G22310, ATBay_0_5G60220, ATBay_0_1G59490, ATBay_0_2G21140, ATBay_0_2G10100, ATBay_0_2G21300, ATBay_0_4G45940, ATBay_0_1G26770